# Novobiocin biosynthesis - Sporosarcina sp. PTS2304
KEGG pathway spos00401
Organism: Sporosarcina sp. PTS2304 (Prokaryotes > Bacteria > Bacilli > Sporosarcina)
The steps and any description are KEGG's general ones. This genome's genes are matched to them by orthology.
Only part of this genome's gene assignments is listed here.
Class: Metabolism > Biosynthesis of other secondary metabolites

Reactions
L-Tyrosine <=> 3-(4-Hydroxyphenyl)pyruvate. L-Tyrosine + 2-Oxoglutarate <=> 3-(4-Hydroxyphenyl)pyruvate + L-Glutamate (R00734, EC 2.6.1.1, 2.6.1.9). Catalysed by aspartate aminotransferase: DV702_03590; histidinol-phosphate aminotransferase: DV702_03480, DV702_07290.
